iYL1228 (SophiaSantos/DesignOptimizationMicrobialCommunities): Transport, Outer Membrane Porin (part 2 of 2)
Organism: Klebsiella pneumoniae subsp. pneumoniae MGH 78578
240 reactions and 6 genes.

- L-Leucine [extracellular] <-> L-Leucine [periplasm]. L-leucine transport via diffusion (extracellular to periplasm), encoded by KPN_00282 or KPN_00956 or KPN_01445 or KPN_02430 or KPN_02636.
- fructoselysine [extracellular] <-> fructoselysine [periplasm]. fructoselysine transporter via diffusion (extracellular), encoded by KPN_00282 or KPN_00956 or KPN_01445 or KPN_02430 or KPN_02636.
- D-Glucosamine 6-phosphate [extracellular] <-> D-Glucosamine 6-phosphate [periplasm]. D-glucosamine 6-phosphate transport via diffusion (extracellular to periplasm), encoded by KPN_00282 or KPN_00956 or KPN_01445 or KPN_02430 or KPN_02636.
- N-Acetyl-D-mannosamine [periplasm] -> N-Acetyl-D-mannosamine [extracellular]. N-acetyl-D-mannosamine transport via diffusion (extracellular to periplasm), encoded by KPN_00282 or KPN_00956 or KPN_01445 or KPN_02430 or KPN_02636.
- 3-hydroxycinnamic acid [extracellular] <-> 3-hydroxycinnamic acid [periplasm]. 3-hydroxycinnamic acid transport via diffusion (extracellular to periplasm), encoded by KPN_00282 or KPN_00956 or KPN_01445 or KPN_02430 or KPN_02636.
- L-Valine [extracellular] <-> L-Valine [periplasm]. L-valine transport via diffusion (extracellular to periplasm), encoded by KPN_00282 or KPN_00956 or KPN_01445 or KPN_02430 or KPN_02636.
- Cu2+ [extracellular] <-> Cu2+ [periplasm]. copper (Cu+2) transport via diffusion (extracellular to periplasm), encoded by KPN_00282 or KPN_00956 or KPN_01445 or KPN_02430 or KPN_02636.
- Glycerol 3-phosphate [extracellular] <-> Glycerol 3-phosphate [periplasm]. Glycerol-3-phosphate transport via diffusion (extracellular to periplasm), encoded by KPN_00282 or KPN_00956 or KPN_01445 or KPN_02430 or KPN_02636.
- L-tartrate [periplasm] -> L-tartrate [extracellular]. Tartrate transport via diffusion (extracellular to periplasm), encoded by KPN_00282 or KPN_00956 or KPN_01445 or KPN_02430 or KPN_02636.
- Formaldehyde [extracellular] <-> Formaldehyde [periplasm]. formaldehyde transport via diffusion (extracellular to periplasm), encoded by KPN_00282 or KPN_00956 or KPN_01445 or KPN_02430 or KPN_02636.
- Phosphotyrosine [extracellular] <-> Phosphotyrosine [periplasm]. phopho-L-tyrosine transport via diffusion (extracellular to periplasm), encoded by KPN_00282 or KPN_00956 or KPN_01445 or KPN_02430 or KPN_02636.
- GDP [extracellular] <-> GDP [periplasm]. GDP transport via diffusion (extracellular to periplasm), encoded by KPN_00282 or KPN_00956 or KPN_01445 or KPN_02430 or KPN_02636.
- L-Threonine [periplasm] -> L-Threonine [extracellular]. L-threonine transport via diffusion (extracellular to periplasm), encoded by KPN_00282 or KPN_00956 or KPN_01445 or KPN_02430 or KPN_02636.
- dAMP [extracellular] <-> dAMP [periplasm]. dAMP transport via diffusion (extracellular to periplasm), encoded by KPN_00282 or KPN_00956 or KPN_01445 or KPN_02430 or KPN_02636.
- sulfoacetate [extracellular] <-> sulfoacetate [periplasm]. sulfoaceate transport via diffusion (extracellular to periplasm), encoded by KPN_00282 or KPN_00956 or KPN_01445 or KPN_02430 or KPN_02636.
- L-Tyrosine [extracellular] <-> L-Tyrosine [periplasm]. L-tyrosine transport via diffusion (extracellular to periplasm), encoded by KPN_00282 or KPN_00956 or KPN_01445 or KPN_02430 or KPN_02636.
- Nitric oxide [extracellular] <-> Nitric oxide [periplasm]. nitric oxide transport via diffusion (extracellular to periplasm), encoded by KPN_00282 or KPN_00956 or KPN_01445 or KPN_02430 or KPN_02636.
- 4-Aminobutanoate [periplasm] -> 4-Aminobutanoate [extracellular]. 4-aminobutyrate transport via diffusion (extracellular to periplasm), encoded by KPN_00282 or KPN_00956 or KPN_01445 or KPN_02430 or KPN_02636.
- Agmatine [extracellular] <-> Agmatine [periplasm]. agmatine transport via diffusion (extracellular to periplasm), encoded by KPN_00282 or KPN_00956 or KPN_01445 or KPN_02430 or KPN_02636.
- sn-Glycero-3-phosphocholine [extracellular] <-> sn-Glycero-3-phosphocholine [periplasm]. glycero-3-phosphocholine transport via diffusion (extracellular to periplasm), encoded by KPN_00282 or KPN_00956 or KPN_01445 or KPN_02430 or KPN_02636.
- IMP [extracellular] <-> IMP [periplasm]. IMP transport via diffusion (extracellular to periplasm), encoded by KPN_00282 or KPN_00956 or KPN_01445 or KPN_02430 or KPN_02636.
- Glycerol [extracellular] <-> Glycerol [periplasm]. glycerol transport via diffusion (extracellular to periplasm), encoded by KPN_00282 or KPN_00956 or KPN_01445 or KPN_02430 or KPN_02636.
- L-Fucose [extracellular] <-> L-Fucose [periplasm]. L-fucose transport via diffusion (extracellular to periplasm), encoded by KPN_00282 or KPN_00956 or KPN_01445 or KPN_02430 or KPN_02636.
- D-Fructose 6-phosphate [extracellular] <-> D-Fructose 6-phosphate [periplasm]. fructose 6-phosphate transport via diffusion (extracellular to periplasm), encoded by KPN_00282 or KPN_00956 or KPN_01445 or KPN_02430 or KPN_02636.
- Cytidine [extracellular] <-> Cytidine [periplasm]. cytidine transport via diffusion (extracellular to periplasm), encoded by KPN_00282 or KPN_00956 or KPN_01445 or KPN_02430 or KPN_02636.
- D-Allose [extracellular] <-> D-Allose [periplasm]. Allose transport via diffusion (extracellular to periplasm), encoded by KPN_00282 or KPN_00956 or KPN_01445 or KPN_02430 or KPN_02636.
- L-alanine-D-glutamate-meso-2,6-diaminoheptanedioate-D-alanine [extracellular] <-> L-alanine-D-glutamate-meso-2,6-diaminoheptanedioate-D-alanine [periplasm]. LalaDgluMdapDala (pentapeptide) transport via diffusion (extracellular to periplasm), encoded by KPN_00282 or KPN_00956 or KPN_01445 or KPN_02430 or KPN_02636.
- Nicotinate [extracellular] <-> Nicotinate [periplasm]. Nicotinic acid transport via diffusion (extracellular to periplasm), encoded by KPN_00282 or KPN_00956 or KPN_01445 or KPN_02430 or KPN_02636.
- Nitrite [periplasm] -> Nitrite [extracellular]. nitrite transport via diffusion (extracellular to periplasm), encoded by KPN_00282 or KPN_00956 or KPN_01445 or KPN_02430 or KPN_02636.
- D-Xylose [extracellular] <-> D-Xylose [periplasm]. D-xylose transport via diffusion (extracellular to periplasm), encoded by KPN_00282 or KPN_00956 or KPN_01445 or KPN_02430 or KPN_02636.
- L-Alanine [extracellular] <-> L-Alanine [periplasm]. L-alanine transport via diffusion (extracellular to periplasm), encoded by KPN_00282 or KPN_00956 or KPN_01445 or KPN_02430 or KPN_02636.
- UDPglucose [extracellular] <-> UDPglucose [periplasm]. UDPglucose transport via diffusion (extracellular to periplasm), encoded by KPN_00282 or KPN_00956 or KPN_01445 or KPN_02430 or KPN_02636.
- L-Ascorbate [extracellular] <-> L-Ascorbate [periplasm]. L-ascorbate transport via diffusion (extracellular to periplasm), encoded by KPN_00282 or KPN_00956 or KPN_01445 or KPN_02430 or KPN_02636.
- L-Lactate [extracellular] <-> L-Lactate [periplasm]. L-lactate transport via diffusion (extracellular to periplasm), encoded by KPN_00282 or KPN_00956 or KPN_01445 or KPN_02430 or KPN_02636.
- L-Cysteine [extracellular] <-> L-Cysteine [periplasm]. L-cysteine transport via diffusion (extracellular to periplasm), encoded by KPN_00282 or KPN_00956 or KPN_01445 or KPN_02430 or KPN_02636.
- psicoselysine [extracellular] <-> psicoselysine [periplasm]. psicoselysine transporter via diffusion (extracellular), encoded by KPN_00282 or KPN_00956 or KPN_01445 or KPN_02430 or KPN_02636.
- sulfur dioxide [extracellular] <-> sulfur dioxide [periplasm]. SO2 transport via diffusion (extracellular to periplasm), encoded by KPN_00282 or KPN_00956 or KPN_01445 or KPN_02430 or KPN_02636.
- D-Fructuronate [extracellular] <-> D-Fructuronate [periplasm]. D-fructuronate transport via diffusion (extracellular), encoded by KPN_00282 or KPN_00956 or KPN_01445 or KPN_02430 or KPN_02636.
- Thymine [extracellular] <-> Thymine [periplasm]. thymine transport via diffusion (extracellular to periplasm), encoded by KPN_00282 or KPN_00956 or KPN_01445 or KPN_02430 or KPN_02636.
- Fe2+ [extracellular] <-> Fe2+ [periplasm]. iron (II) transport via diffusion (extracellular to periplasm), encoded by KPN_00282 or KPN_00956 or KPN_01445 or KPN_02430 or KPN_02636.
- Isethionic acid [extracellular] <-> Isethionic acid [periplasm]. isethionate transport via diffusion (extracellular to periplasm), encoded by KPN_00282 or KPN_00956 or KPN_01445 or KPN_02430 or KPN_02636.
- Cys-Gly [extracellular] <-> Cys-Gly [periplasm]. L-Cysteinylglycine transport via diffusion (extracellular to periplasm), encoded by KPN_00282 or KPN_00956 or KPN_01445 or KPN_02430 or KPN_02636.
- L-Galactonate [extracellular] <-> L-Galactonate [periplasm]. L-galactonate transport via diffusion (extracellular to periplasm), encoded by KPN_00282 or KPN_00956 or KPN_01445 or KPN_02430 or KPN_02636.
- Cadmium [extracellular] <-> Cadmium [periplasm]. cadmium (Cd+2) transport via diffusion (extracellular to periplasm), encoded by KPN_00282 or KPN_00956 or KPN_01445 or KPN_02430 or KPN_02636.
- Lactose [extracellular] <-> Lactose [periplasm]. Lactose transport via diffusion (extracellular to periplasm), encoded by KPN_00282 or KPN_00956 or KPN_01445 or KPN_02430 or KPN_02636.
- beta D-Galactose [extracellular] <-> beta D-Galactose [periplasm]. beta D-galactose transport via diffusion (extracellular to periplasm), encoded by KPN_00282 or KPN_00956 or KPN_01445 or KPN_02430 or KPN_02636.
- D-Glucose [extracellular] <-> D-Glucose [periplasm]. glucose transport via diffusion (extracellular to periplasm), encoded by KPN_00282 or KPN_00956 or KPN_01445 or KPN_02430 or KPN_02636.
- Thymidine [extracellular] <-> Thymidine [periplasm]. thymidine transport via diffusion (extracellular to periplasm), encoded by KPN_00282 or KPN_00956 or KPN_01445 or KPN_02430 or KPN_02636.
- Sodium [extracellular] <-> Sodium [periplasm]. sodium transport via diffusion (extracellular to periplasm), encoded by KPN_00282 or KPN_00956 or KPN_01445 or KPN_02430 or KPN_02636.
- Choline [extracellular] <-> Choline [periplasm]. choline transport via diffusion (extracellular to periplasm), encoded by KPN_00282 or KPN_00956 or KPN_01445 or KPN_02430 or KPN_02636.
- 2,3-diaminopropionate [extracellular] <-> 2,3-diaminopropionate [periplasm]. 2,3-diaminopropionate transport via diffusion, encoded by KPN_00282 or KPN_00956 or KPN_01445 or KPN_02430 or KPN_02636.
- Glycerophosphoglycerol [extracellular] <-> Glycerophosphoglycerol [periplasm]. glycerophoglycerol transport via diffusion (extracellular to periplasm), encoded by KPN_00282 or KPN_00956 or KPN_01445 or KPN_02430 or KPN_02636.
- D-Glucarate [extracellular] <-> D-Glucarate [periplasm]. D-glucarate transport via diffusion (extracellular to periplasm), encoded by KPN_00282 or KPN_00956 or KPN_01445 or KPN_02430 or KPN_02636.
- L-Glutamate [extracellular] <-> L-Glutamate [periplasm]. L-glutamate transport via diffusion (extracellular to periplasm), encoded by KPN_00282 or KPN_00956 or KPN_01445 or KPN_02430 or KPN_02636.
- nickel [extracellular] <-> nickel [periplasm]. nickel transport via diffusion (extracellular to periplasm), encoded by KPN_00282 or KPN_00956 or KPN_01445 or KPN_02430 or KPN_02636.
- L-Proline [extracellular] <-> L-Proline [periplasm]. L-proline transport via diffusion (extracellular to periplasm), encoded by KPN_00282 or KPN_00956 or KPN_01445 or KPN_02430 or KPN_02636.
- L-Asparagine [extracellular] <-> L-Asparagine [periplasm]. L-asparagine transport via diffusion (extracellular to periplasm), encoded by KPN_00282 or KPN_00956 or KPN_01445 or KPN_02430 or KPN_02636.
- Ammonium [extracellular] <-> Ammonium [periplasm]. ammonia transport via diffusion (extracellular to periplasm), encoded by KPN_00282 or KPN_00956 or KPN_01445 or KPN_02430 or KPN_02636 or KPN_SPONT.
- L-Prolinylglycine [extracellular] <-> L-Prolinylglycine [periplasm]. L-Prolinylglycine transport via diffusion (extracellular to periplasm), encoded by KPN_00282 or KPN_00956 or KPN_01445 or KPN_02430 or KPN_02636.
- L-Homoserine [extracellular] <-> L-Homoserine [periplasm]. L-homoserine transport via diffusion (extracellular to periplasm), encoded by KPN_00282 or KPN_00956 or KPN_01445 or KPN_02430 or KPN_02636.
- Urea [extracellular] <-> Urea [periplasm]. Urea transport via diffusion (extracellular to periplasm), encoded by KPN_00282 or KPN_00956 or KPN_01445 or KPN_02430 or KPN_02636.
- L-Phenylalanine [extracellular] <-> L-Phenylalanine [periplasm]. L-phenylalanine transport via diffusion (extracellular to periplasm), encoded by KPN_00282 or KPN_00956 or KPN_01445 or KPN_02430 or KPN_02636.
- N-Acetyl-D-glucosamine [extracellular] <-> N-Acetyl-D-glucosamine [periplasm]. N-Acetyl-D-glucosamine transport via diffusion (extracellular to periplasm), encoded by KPN_00282 or KPN_00956 or KPN_01445 or KPN_02430 or KPN_02636.
- Dimethyl sulfide [extracellular] <-> Dimethyl sulfide [periplasm]. Dimethyl sulfide transport via diffusion (extracellular to periplasm), encoded by KPN_00282 or KPN_00956 or KPN_01445 or KPN_02430 or KPN_02636.
- Mn2+ [extracellular] <-> Mn2+ [periplasm]. Manganese (Mn+2) transport via diffusion (extracellular to periplasm), encoded by KPN_00282 or KPN_00956 or KPN_01445 or KPN_02430 or KPN_02636.
- 2-Oxoglutarate [periplasm] -> 2-Oxoglutarate [extracellular]. alpha-ketoglutarate transport via diffusion (extracellular to periplasm), encoded by KPN_00282 or KPN_00956 or KPN_01445 or KPN_02430 or KPN_02636.
- Cytosine [extracellular] <-> Cytosine [periplasm]. cytosine transport via diffusion (extracellular to periplasm), encoded by KPN_00282 or KPN_00956 or KPN_01445 or KPN_02430 or KPN_02636.
- (R)-Glycerate [extracellular] <-> (R)-Glycerate [periplasm]. D-glycerate transport via diffusion (extracellular to periplasm), encoded by KPN_00282 or KPN_00956 or KPN_01445 or KPN_02430 or KPN_02636.
- L-Lysine [extracellular] <-> L-Lysine [periplasm]. L-lysine transport via diffusion (extracellular to periplasm), encoded by KPN_00282 or KPN_00956 or KPN_01445 or KPN_02430 or KPN_02636.
- Orotate [extracellular] <-> Orotate [periplasm]. Orotate transport via diffusion (extracellular to periplasm), encoded by KPN_00282 or KPN_00956 or KPN_01445 or KPN_02430 or KPN_02636.
- Formate [periplasm] -> Formate [extracellular]. formate transport via diffusion (extracellular to periplasm), encoded by KPN_00282 or KPN_00956 or KPN_01445 or KPN_02430 or KPN_02636.
- Phosphate [extracellular] <-> Phosphate [periplasm]. phosphate transport via diffusion (extracellular to periplasm), encoded by KPN_00282 or KPN_00956 or KPN_01445 or KPN_02430 or KPN_02636.
- Dopamine [extracellular] <-> Dopamine [periplasm]. dopamine transport via diffusion (extracellular to periplasm), encoded by KPN_00282 or KPN_00956 or KPN_01445 or KPN_02430 or KPN_02636.
- Hydrogen peroxide [extracellular] <-> Hydrogen peroxide [periplasm]. hydrogen peroxide transport via diffusion (external), encoded by KPN_00282 or KPN_00956 or KPN_01445 or KPN_02430 or KPN_02636.
- Acetate [extracellular] <-> Acetate [periplasm]. Acetate transport via diffusion (extracellular to periplasm), encoded by KPN_00282 or KPN_00956 or KPN_01445 or KPN_02430 or KPN_02636.
- 3,4-Dihydroxyphenylacetaldehyde [extracellular] <-> 3,4-Dihydroxyphenylacetaldehyde [periplasm]. dihydroxyphenylacetaldehyde transport via diffusion (extracellular to periplasm), encoded by KPN_00282 or KPN_00956 or KPN_01445 or KPN_02430 or KPN_02636.
- Ethanol [extracellular] <-> Ethanol [periplasm]. ethanol transport via diffusion (extracellular to periplasm), encoded by KPN_00282 or KPN_00956 or KPN_01445 or KPN_02430 or KPN_02636.
- magnesium [extracellular] <-> magnesium [periplasm]. magnesium (Mg+2) transport via diffusion (extracellular to periplasm), encoded by KPN_00282 or KPN_00956 or KPN_01445 or KPN_02430 or KPN_02636.
- Calcium [extracellular] <-> Calcium [periplasm]. calcium (Ca+2) transport via diffusion (extracellular to periplasm) (EC 3.6.3.8), encoded by KPN_00282 or KPN_00956 or KPN_01445 or KPN_02430 or KPN_02636.
- D-Glucosamine [extracellular] <-> D-Glucosamine [periplasm]. D-glucosamine transport via diffusion (extracellular to periplasm), encoded by KPN_00282 or KPN_00956 or KPN_01445 or KPN_02430 or KPN_02636.
- L-Serine [extracellular] <-> L-Serine [periplasm]. L-serine transport via diffusion (extracellular to periplasm), encoded by KPN_00282 or KPN_00956 or KPN_01445 or KPN_02430 or KPN_02636.
- D-Malate [periplasm] -> D-Malate [extracellular]. D-Malate transport via diffusion (extracellular to periplasm), encoded by KPN_00282 or KPN_00956 or KPN_01445 or KPN_02430 or KPN_02636.
- Hydrogen cyanide [extracellular] <-> Hydrogen cyanide [periplasm]. Cyanide transport via diffusion (extracellular to periplasm), encoded by KPN_00282 or KPN_00956 or KPN_01445 or KPN_02430 or KPN_02636.
- dTMP [extracellular] <-> dTMP [periplasm]. dTMP transport via diffusion (extracellular to periplasm), encoded by KPN_00282 or KPN_00956 or KPN_01445 or KPN_02430 or KPN_02636.
- alpha-D-Ribose 5-phosphate [extracellular] <-> alpha-D-Ribose 5-phosphate [periplasm]. Ribose 5-phosphate transport via diffusion (extracellular to periplasm), encoded by KPN_00282 or KPN_00956 or KPN_01445 or KPN_02430 or KPN_02636.
- D-Galactonate [extracellular] <-> D-Galactonate [periplasm]. D-galactonate transport via diffusion (extracellular to periplasm), encoded by KPN_00282 or KPN_00956 or KPN_01445 or KPN_02430 or KPN_02636.
- D-Glucose 1-phosphate [extracellular] <-> D-Glucose 1-phosphate [periplasm]. D-glucose 1-phosphate transport via diffusion, encoded by KPN_00282 or KPN_00956 or KPN_01445 or KPN_02430 or KPN_02636.
- dCMP [extracellular] <-> dCMP [periplasm]. dCMP transport via diffusion (extracellular to periplasm), encoded by KPN_00282 or KPN_00956 or KPN_01445 or KPN_02430 or KPN_02636.
- L-Threonine O-3-phosphate [extracellular] <-> L-Threonine O-3-phosphate [periplasm]. phospho-L-threonine transport via diffusion (extracellular to periplasm), encoded by KPN_00282 or KPN_00956 or KPN_01445 or KPN_02430 or KPN_02636.
- Dimethyl sulfoxide [extracellular] <-> Dimethyl sulfoxide [periplasm]. Dimethyl sulfoxide transport via diffusion (extracellular to periplasm), encoded by KPN_00282 or KPN_00956 or KPN_01445 or KPN_02430 or KPN_02636.
- UDP-D-glucuronate [extracellular] <-> UDP-D-glucuronate [periplasm]. UDP-D-glucuronate transport via diffusion (extracellular to periplasm), encoded by KPN_00282 or KPN_00956 or KPN_01445 or KPN_02430 or KPN_02636.
- Nitrate [periplasm] -> Nitrate [extracellular]. nitrate transport via diffusion (extracellular to periplasm), encoded by KPN_00282 or KPN_00956 or KPN_01445 or KPN_02430 or KPN_02636.
- Fe3+ [extracellular] <-> Fe3+ [periplasm]. iron (III) transport via diffusion (extracellular to periplasm), encoded by KPN_00282 or KPN_00956 or KPN_01445 or KPN_02430 or KPN_02636.
- 3-(3-hydroxy-phenyl)propionate [extracellular] <-> 3-(3-hydroxy-phenyl)propionate [periplasm]. 3-(3-hydroxyphenyl)propionate transport via diffusion (extracellular to periplasm), encoded by KPN_00282 or KPN_00956 or KPN_01445 or KPN_02430 or KPN_02636.
- 2-Dehydro-3-deoxy-D-gluconate [extracellular] <-> 2-Dehydro-3-deoxy-D-gluconate [periplasm]. 2-dehydro-3-deoxy-D-gluconate transport via diffusion (extracellular to periplasm), encoded by KPN_00282 or KPN_00956 or KPN_01445 or KPN_02430 or KPN_02636.
- Hydrogen sulfide [extracellular] <-> Hydrogen sulfide [periplasm]. h2s transport via diffusion (extracellular to periplasm), encoded by KPN_00282 or KPN_00956 or KPN_01445 or KPN_02430 or KPN_02636.
- Trehalose [extracellular] <-> Trehalose [periplasm]. trehalose transport via diffusion (extracellular to periplasm), encoded by KPN_00282 or KPN_00956 or KPN_01445 or KPN_02430 or KPN_02636.
- D-Sorbitol [extracellular] <-> D-Sorbitol [periplasm]. D-sorbitol transport via diffusion (extracellular to periplasm), encoded by KPN_00282 or KPN_00956 or KPN_01445 or KPN_02430 or KPN_02636.
- Sulfite [extracellular] <-> Sulfite [periplasm]. sulfite transport via diffusion (extracellular to periplasm), encoded by KPN_00282 or KPN_00956 or KPN_01445 or KPN_02430 or KPN_02636.
- L-Tryptophan [extracellular] <-> L-Tryptophan [periplasm]. L-tryptophan transport via diffusion (extracellular to periplasm), encoded by KPN_00282 or KPN_00956 or KPN_01445 or KPN_02430 or KPN_02636.
- Hexanoate (n-C6:0) [periplasm] -> Hexanoate (n-C6:0) [extracellular]. Hexanoate transport via diffusion (extracellular to periplasm), encoded by KPN_00282 or KPN_00956 or KPN_01445 or KPN_02430 or KPN_02636.
- L-Histidine [extracellular] <-> L-Histidine [periplasm]. L-histidine transport via diffusion (extracellular to periplasm), encoded by KPN_00282 or KPN_00956 or KPN_01445 or KPN_02430 or KPN_02636.
- Hg2+ [extracellular] <-> Hg2+ [periplasm]. mercury (Hg+2) transport via diffusion (extracellular to periplasm), encoded by KPN_00282 or KPN_00956 or KPN_01445 or KPN_02430 or KPN_02636.
- 2(alpha-D-Mannosyl)-D-glycerate [extracellular] <-> 2(alpha-D-Mannosyl)-D-glycerate [periplasm]. 2-O-alpha-mannosyl-D-glycerate transport via diffusion (extracellular to periplasm), encoded by KPN_00282 or KPN_00956 or KPN_01445 or KPN_02430 or KPN_02636.
- Phenylacetaldehyde [extracellular] <-> Phenylacetaldehyde [periplasm]. phenethylacetaldehyde transport via diffusion (extracellular to periplasm), encoded by KPN_00282 or KPN_00956 or KPN_01445 or KPN_02430 or KPN_02636.
- Glycerophosphoserine [extracellular] <-> Glycerophosphoserine [periplasm]. glycerophosphserine transport via diffusion (extracellular to periplasm), encoded by KPN_00282 or KPN_00956 or KPN_01445 or KPN_02430 or KPN_02636.
- 5-Dehydro-D-gluconate [extracellular] <-> 5-Dehydro-D-gluconate [periplasm]. 5-Dehydro-D-gluconate transport via diffusion (extracellular to periplasm), encoded by KPN_00282 or KPN_00956 or KPN_01445 or KPN_02430 or KPN_02636.
- Thiocyanate [extracellular] <-> Thiocyanate [periplasm]. Thiocyanate transport via diffusion (extracellular to periplasm), encoded by KPN_00282 or KPN_00956 or KPN_01445 or KPN_02430 or KPN_02636.
- 3'-cmp [extracellular] <-> 3'-cmp [periplasm]. 3CMP transport via diffusion (extracellular to periplasm), encoded by KPN_00282 or KPN_00956 or KPN_01445 or KPN_02430 or KPN_02636.
- Putrescine [extracellular] <-> Putrescine [periplasm]. putrescine transport via diffusion (extracellular to periplasm), encoded by KPN_00282 or KPN_00956 or KPN_01445 or KPN_02430 or KPN_02636.
- Glycerol 2-phosphate [extracellular] <-> Glycerol 2-phosphate [periplasm]. Glycerol-2-phosphate transport via diffusion (extracellular to periplasm), encoded by KPN_00282 or KPN_00956 or KPN_01445 or KPN_02430 or KPN_02636.
- D-Mannose [extracellular] <-> D-Mannose [periplasm]. D-mannose transport via diffusion (extracellular to periplasm), encoded by KPN_00282 or KPN_00956 or KPN_01445 or KPN_02430 or KPN_02636.
- S-Methyl-L-methionine [extracellular] <-> S-Methyl-L-methionine [periplasm]. S-methyl-L-methionine transport via diffusion (extracellular to periplasm), encoded by KPN_00282 or KPN_00956 or KPN_01445 or KPN_02430 or KPN_02636.
- Butyrate (n-C4:0) [extracellular] <-> Butyrate (n-C4:0) [periplasm]. Butyrate transport via diffusion (extracellular to periplasm), encoded by KPN_00282 or KPN_00956 or KPN_01445 or KPN_02430 or KPN_02636.
- N-Acetylmuramate [extracellular] -> N-Acetylmuramate [periplasm]. N-acetylmuramate transport via diffusion (extracellular to periplasm), encoded by KPN_00282 or KPN_00956 or KPN_01445 or KPN_02430 or KPN_02636.
- dIMP [extracellular] <-> dIMP [periplasm]. dIMP transport via diffusion (extracellular to periplasm), encoded by KPN_00282 or KPN_00956 or KPN_01445 or KPN_02430 or KPN_02636.
- Deoxyguanosine [extracellular] <-> Deoxyguanosine [periplasm]. deoxyguanosine transport via diffusion (extracellular to periplasm), encoded by KPN_00282 or KPN_00956 or KPN_01445 or KPN_02430 or KPN_02636.
- Zinc [extracellular] <-> Zinc [periplasm]. zinc (Zn+2) transport via diffusion (extracellular to periplasm), encoded by KPN_00282 or KPN_00956 or KPN_01445 or KPN_02430 or KPN_02636.
- Cu+ [extracellular] <-> Cu+ [periplasm]. copper (Cu+1) transport via diffusion (extracellular to periplasm), encoded by KPN_00282 or KPN_00956 or KPN_01445 or KPN_02430 or KPN_02636.
- L-Arabinose [extracellular] <-> L-Arabinose [periplasm]. L-arabinose transport via diffusion (extracellular to periplasm), encoded by KPN_00282 or KPN_00956 or KPN_01445 or KPN_02430 or KPN_02636.